Path2Models BMID000000140225: Riboflavin metabolism
Organism: Xanthomonas axonopodis pv. citrumelo F1
12 reactions and 11 genes.
The model assigns no subsystems; reactions are grouped by the KEGG pathway of their KEGG reaction, so a group may be only a fragment of its pathway. Arrows are two-way because the pipeline did not curate directions.

1. ATP:FMN adenylyltransferase, EC 2.7.7.2
   H(+) + ATP + flavin mononucleotide ⇌ diphosphate(3-) + FAD  (intracellular)
   Genes: XACM_1229

2. GTP 7,8-8,9-dihydrolase (diphosphate-forming), EC 3.5.4.25
   3 H2O + GTP ⇌ 2 H(+) + diphosphate(3-) + formate + 2,5-diamino-4-hydroxy-6-(5-phosphonatoribosylamino)pyrimidine(3-)  (intracellular)
   Genes: XACM_0745 or XACM_3692

3. 2,5-Diamino-6-hydroxy-4-(5-phosphoribosylamino)-pyrimidine 2-aminohydrolase, EC 3.5.4.26
   H(+) + H2O + 2,5-diamino-4-hydroxy-6-(5-phosphonatoribosylamino)pyrimidine(3-) ⇌ NH4(+) + 5-amino-6-(5-phospho-D-ribosylamino)uracil  (intracellular)
   Genes: XACM_0742

4. 5-amino-6-(5-phosphoribitylamino)uracil:NADP+ 1'-oxidoreductase, EC 1.1.1.193
   H(+) + 5-amino-6-(5-phospho-D-ribosylamino)uracil + NADPH ⇌ 5-amino-6-(5-phospho-D-ribitylamino)uracil + NADP(+)  (intracellular)
   Genes: XACM_0742

5. FMNH2:NADP+ oxidoreductase, EC 1.5.1.-, 1.5.1.29, 1.5.1.38, 1.5.1.39
   2 H(+) + flavin mononucleotide + NADPH ⇌ FMNH2 + NADP(+)  (intracellular)
   Genes: XACM_0320

6. FMNH2:NAD+ oxidoreductase, EC 1.5.1.-, 1.5.1.29, 1.5.1.39, 1.5.1.41, 1.5.1.42
   2 H(+) + NADH(2-) + flavin mononucleotide ⇌ FMNH2 + NAD(+)  (intracellular)
   Genes: XACM_0320

7. D-ribulose 5-phosphate formate-lyase (L-3,4-dihydroxybutan-2-one 4-phosphate-forming), EC 4.1.99.12
   H(+) + 1-deoxy-L-glycero-tetrulose 4-phosphate + formate ⇌ D-ribulose 5-phosphate(2-)  (intracellular)
   Genes: XACM_0745

8. riboflavin-5-phosphate phosphohydrolase (acid optimum), EC 3.1.3.-, 3.1.3.2
   H2O + flavin mononucleotide ⇌ riboflavin + phosphate  (intracellular)
   Genes: XACM_0548 or XACM_0808 or XACM_4001 or XACM_4257

9. ATP:riboflavin 5'-phosphotransferase, EC 2.7.1.26
   H(+) + flavin mononucleotide + ADP ⇌ riboflavin + ATP  (intracellular)
   Genes: XACM_1229

10. 6,7-Dimethyl-8-(1-D-ribityl)lumazine:6,7-dimethyl-8-(1-D-ribityl)lumazine 2,3-butanediyltransferase, EC 2.5.1.9
   H(+) + riboflavin + 5-amino-6-(D-ribitylamino)uracil ⇌ H(+) + 2 6,7-dimethyl-8-(1-D-ribityl)lumazine  (intracellular)
   Genes: XACM_0744

11. 5-amino-6-(D-ribitylamino)uracil butanedionetransferase, EC 2.5.1.78, 2.5.1.9
   H(+) + 6,7-dimethyl-8-(1-D-ribityl)lumazine + 2 H2O + phosphate ⇌ H(+) + 1-deoxy-L-glycero-tetrulose 4-phosphate + 5-amino-6-(D-ribitylamino)uracil  (intracellular)
   Genes: XACM_0746

12. CTP:riboflavin 5'-phosphotransferase, EC 2.7.1.161
   H(+) + CDP + flavin mononucleotide ⇌ riboflavin + CTP(3-)  (intracellular)
   Genes: XACM_1229

Genes: XACM_0745, XACM_1229, XACM_0548, XACM_0808, XACM_4001, XACM_4257, XACM_3692, XACM_0742, XACM_0746, XACM_0744, XACM_0320